A KEGG organism pathway
Organism: Corynebacterium glutamicum MB001 (Prokaryotes > Bacteria > Actinomycetota > Corynebacterium)
Genes are placed on KEGG's reference pathway by orthology. The organism may not use every step.

Reactions
- L-Tyrosine <=> 3-(4-Hydroxyphenyl)pyruvate. L-Tyrosine + 2-Oxoglutarate <=> 3-(4-Hydroxyphenyl)pyruvate + L-Glutamate (R00734, EC 2.6.1.9). Catalysed by histidinol-phosphate aminotransferase: pat (cgp_0267), hisC (cgp_2304).
- 2,5-Dihydroxybenzoate => Maleylpyruvate. 2,5-Dihydroxybenzoate + Oxygen <=> Maleylpyruvate (R02656, EC 1.13.11.4). Catalysed by gentisate 1,2-dioxygenase: nagI (cgp_3351).
- Maleylpyruvate <=> 3-Fumarylpyruvate (R03868, EC 5.2.1.4). Catalysed by maleylpyruvate isomerase: nagL (cgp_3349).
- 3-Fumarylpyruvate => Pyruvate + Fumarate. 3-Fumarylpyruvate + H2O <=> Fumarate + Pyruvate (R01085, EC 3.7.1.5). Catalysed by acylpyruvate hydrolase: nagK (cgp_3350).
- Succinate semialdehyde => Succinate. Succinate semialdehyde + NAD+ + H2O <=> Succinate + NADH + H+ (R00713, EC 1.2.1.16). Catalysed by succinate-semialdehyde dehydrogenase / glutarate-semialdehyde dehydrogenase: gabD3 (cgp_0067), gabD2 (cgp_0567), gabD1 (cgp_3004).
- Succinate semialdehyde => Succinate. Succinate semialdehyde + NADP+ + H2O <=> Succinate + NADPH + H+ (R00714, EC 1.2.1.16, 1.2.1.79). Catalysed by succinate-semialdehyde dehydrogenase / glutarate-semialdehyde dehydrogenase: gabD3, gabD2, gabD1.
- 3,4-Dihydroxyphenylethyleneglycol <=> 3,4-Dihydroxymandelaldehyde. 3,4-Dihydroxyphenylethyleneglycol + NAD+ <=> 3,4-Dihydroxymandelaldehyde + NADH + H+ (R04880, EC 1.1.1.1). Catalysed by alcohol dehydrogenase, propanol-preferring: adhA (cgp_3107).

Name of this pathway: Tyrosine metabolism - Corynebacterium glutamicum MB001
KEGG pathway cgm00350
Class: Metabolism > Amino acid metabolism
